One subsystem of SRR9220342.asm1 (Gibbons-Lab/2021_microbiome_course_data), a genome-scale metabolic model of an organism or community that the file does not name: 8 reactions and 7 genes.
The model file names no subsystems; reactions are grouped by the subsystem or pathway that their identifiers have in BiGG, VMH, KEGG or MetaCyc, so a group may be only a fragment of its pathway.

1. Benzyl alcohol dehydrogenase, EC 1.1.1.1, 1.1.1.21, 1.1.1.90
   Benzyl alcohol + NAD+ ⇌ Benzaldehyde + H+ + NADH  (cytosol)
   Genes: k141_93_67

2. Benzaldehyde dehydrogenase, EC 1.2.1.28, 1.2.1.29
   Benzaldehyde + H2O + NAD+ ⇌ Benzoate + 2 H+ + NADH  (cytosol)
   Genes: k141_207_139

3. Benzylsuccinate synthase, EC 4.1.99.11
   Fumarate + Toluene ⇌ Benzylsuccinate  (cytosol)
   Genes: k141_183_10 and k141_236_53

4. Benzylsuccinate CoA-transferase, EC 2.8.3.15
   Benzylsuccinate + Succinyl-CoA ⇌ Benzylsuccinyl-CoA + Succinate  (cytosol)
   Genes: k141_27_6

5. Benzylsuccinyl-CoA dehydrogenase
   Benzylsuccinyl-CoA + FAD ⇌ FADH2 + E-Phenylitaconyl-CoA  (cytosol)

6. Phenylitaconyl-CoA hydratase, EC 4.2.1.-
   H2O + E-Phenylitaconyl-CoA ⇌ (Hydroxymethylphenyl)succinyl-CoA  (cytosol)
   Genes: k141_77_152

7. 2-[hydroxy(phenyl)methyl]-succinyl-CoA dehydrogenase
   (Hydroxymethylphenyl)succinyl-CoA + NAD+ ⇌ H+ + NADH + O-Succinylbenzoyl-CoA  (cytosol)
   Genes: k141_52_134

8. 4-hydroxybenzaldehyde dehydrogenase, EC 1.2.1.28, 1.2.1.64
   4-Hydroxybenzaldehyde + H2O + NAD+ ⇌ 4-Hydroxybenzoate + 2 H+ + NADH  (cytosol)
   Genes: k141_207_139

Genes: k141_93_67, k141_207_139, k141_27_6, k141_183_10, k141_236_53, k141_52_134, k141_77_152

Subsystem: Aromatic Compound degradation